One subsystem of SRR9275274.asm1 (Gibbons-Lab/2021_microbiome_course_data), a genome-scale metabolic model of an organism or community that the file does not name: 32 reactions and 18 genes.
The model file names no subsystems; reactions are grouped by the subsystem or pathway that their identifiers have in BiGG, VMH, KEGG or MetaCyc, so a group may be only a fragment of its pathway.

reaction | equation | compartment | EC | gene rule | PMID
4-aminobutyrate transaminase | 4-Aminobutanoate + 2-Oxoglutarate → L-Glutamate + Succinic semialdehyde | cytosol | 2.6.1.19 | k141_32_105 | -
Acetylornithine transaminase | N2-Acetyl-L-ornithine + 2-Oxoglutarate ⇌ N-Acetyl-L-glutamate 5-semialdehyde + L-Glutamate | cytosol | 2.6.1.11 | k141_32_105 | -
N-acetyl-g-glutamyl-phosphate reductase | N-Acetyl-L-glutamate 5-semialdehyde + Nicotinamide adenine dinucleotide phosphate + Phosphate ⇌ N-Acetyl-L-glutamyl 5-phosphate + H+ + Nicotinamide adenine dinucleotide phosphate - reduced | cytosol | 1.2.1.38 | k141_32_104 | -
N-acetylornithine deacetylase | N-Acetyl-L-glutamate 5-semialdehyde + H2O → Acetate + L-Glutamate 5-semialdehyde | cytosol | - | k141_19_111 | -
L-glutamate 5-semialdehyde dehydratase (spontaneous) | L-Glutamate 5-semialdehyde → 1-Pyrroline-5-carboxylate + H2O + H+ | cytosol | - | none (spontaneous) | -
Pyrroline-5-carboxylate reductase | 1-Pyrroline-5-carboxylate + 2 H+ + Nicotinamide adenine dinucleotide phosphate - reduced → Nicotinamide adenine dinucleotide phosphate + L-Proline | cytosol | 1.5.1.2 | k141_32_106 | -
Pyrroline-5-carboxylate reductase(nadh) | 1-Pyrroline-5-carboxylate + 2 H+ + Nicotinamide adenine dinucleotide - reduced → Nicotinamide adenine dinucleotide + L-Proline | cytosol | 1.5.1.2, 1.5.99.8 | k141_32_106 | -
Ornithine transaminase | 2-Oxoglutarate + Ornithine ⇌ L-Glutamate 5-semialdehyde + L-Glutamate | cytosol | 2.6.1.13 | k141_32_105 | -
Glutamate 5-kinase | ATP + L-Glutamate → ADP + L-Glutamate 5-phosphate | cytosol | 2.7.2.11 | k141_32_123 or k141_32_124 | -
Glutamate-5-semialdehyde dehydrogenase | L-Glutamate 5-phosphate + H+ + Nicotinamide adenine dinucleotide phosphate - reduced → L-Glutamate 5-semialdehyde + Nicotinamide adenine dinucleotide phosphate + Phosphate | cytosol | 1.2.1.41 | k141_32_124 | -
Glutamate 5 semialdehyde dehydrogenase | L-Glutamate 5-phosphate + H+ + Nicotinamide adenine dinucleotide - reduced → L-Glutamate 5-semialdehyde + Nicotinamide adenine dinucleotide + Phosphate | cytosol | 1.2.1.41 | k141_32_124 | -
Acetylglutamate kinase | N-Acetyl-L-glutamate + ATP → N-Acetyl-L-glutamyl 5-phosphate + ADP | cytosol | 2.7.2.8 | k141_30_183 | -
Acetylornithine deacetylase | N2-Acetyl-L-ornithine + H2O → Acetate + Ornithine | cytosol | 3.5.1.14, 3.5.1.16 | k141_19_111 | -
Ornithine carbamoyltransferase | Carbamoyl phosphate + Ornithine ⇌ L-Citrulline + H+ + Phosphate | cytosol | 2.1.3.3 | k141_32_125 | -
Argininosuccinate synthase | L-Aspartate + ATP + L-Citrulline → AMP + N(omega)-(L-Arginino)succinate + H+ + Diphosphate | cytosol | 6.3.4.5 | k141_32_102 or k141_32_110 | -
Argininosuccinate lyase | N(omega)-(L-Arginino)succinate ⇌ L-Arginine + Fumarate | cytosol | 4.3.2.1 | k141_32_110 | -
Arginine decarboxylase | L-Arginine + H+ → Agmatine + CO2 | cytosol | 4.1.1.19 | k141_30_182 | -
L Arginine pyruvate transaminase | L-Arginine + Pyruvate ⇌ 2-Oxoarginine + L-Alanine | cytosol | 2.6.1.84 | k141_8_12 | -
Ornithine Decarboxylase | H+ + Ornithine → CO2 + Putrescine | cytosol | 4.1.1.17 | k141_30_182 | -
Spermidine synthase | S-Adenosylmethioninamine + Putrescine → 5-Methylthioadenosine + H+ + Spermidine | cytosol | 2.5.1.16 | - | -
Methylthioadenosine nucleosidase | 5-Methylthioadenosine + H2O → 5-Methylthio-D-ribose + Adenine | cytosol | 3.2.2.16, 3.2.2.9 | k141_99_29 | -
5-methylthioribose kinase | 5-Methylthio-D-ribose + ATP → 5-Methylthio-5-deoxy-D-ribose 1-phosphate + ADP + H+ | cytosol | 2.7.1.100 | - | -
5-methylthioribose-1-phosphate isomerase | 5-Methylthio-5-deoxy-D-ribose 1-phosphate ⇌ 5-Methylthio-5-deoxy-D-ribulose 1-phosphate | cytosol | 5.3.1.23 | - | -
5-Methylthio-5-deoxy-D-ribulose 1-phosphate dehydratase | 5-Methylthio-5-deoxy-D-ribulose 1-phosphate → 2,3-diketo-5-methylthio-1-phosphopentane + H2O | cytosol | 4.2.1.109 | - | -
Adenosylmethionine decarboxylase | S-Adenosyl-L-methionine + H+ → S-Adenosylmethioninamine + CO2 | cytosol | 4.1.1.50 | k141_30_182 | -
Aminopeptidase (pro-gly) | H2O + L-Prolinylglycine → Glycine + L-Proline | cytosol | - | k141_67_37 | -
Arginine decarboxylase | L-Arginine + H+ → Agmatine + CO2 | periplasm | 4.1.1.19 | k141_30_182 | -
Carbamoyl-phosphate synthase (glutamine-hydrolysing) | 2 ATP + L-Glutamine + H2O + Bicarbonate → 2 ADP + Carbamoyl phosphate + L-Glutamate + 2 H+ + Phosphate | cytosol | 6.3.5.5 | k141_16_25 or k141_23_100 or k141_23_99 or (k141_16_25 and k141_23_100) or (k141_23_100 and k141_23_99) | -
L erythro 4 Hydroxyglutamate2 oxoglutarate aminotransferase | 2-Oxoglutarate + L erythro 4 Hydroxyglutamate → 4 Hydroxy 2 oxoglutarate + L-Glutamate | cytosol | 2.6.1.23 | k141_70_59 or k141_8_12 | -
L hydroxyproline reductase  NADP | L 1 Pyrroline 3 hydroxy 5 carboxylate + 2 H+ + Nicotinamide adenine dinucleotide phosphate - reduced ⇌ Trans 4 Hydroxy L proline + Nicotinamide adenine dinucleotide phosphate | cytosol | 1.5.1.12, 1.5.1.2 | k141_32_106 | -
Trans-4-Hydroxy-L-proline:NAD+ 5-oxidoreductase Arginine and proline metabolism EC:1.5.1.2 | Trans 4 Hydroxy L proline + Nicotinamide adenine dinucleotide ⇌ L 1 Pyrroline 3 hydroxy 5 carboxylate + 2 H+ + Nicotinamide adenine dinucleotide - reduced | cytosol | 1.5.1.12, 1.5.1.2 | k141_32_106 | -
L-1-pyrroline-3-hydroxy-5-carboxylate dehydrogenase | L 1 Pyrroline 3 hydroxy 5 carboxylate + 2 H2O + Nicotinamide adenine dinucleotide → L erythro 4 Hydroxyglutamate + H+ + Nicotinamide adenine dinucleotide - reduced | cytosol | 1.2.1.88, 1.5.1.12 | - | -

Genes: k141_32_105, k141_30_183, k141_19_111, k141_30_182, k141_32_104, k141_67_37, k141_32_110, k141_32_102, k141_8_12, k141_16_25, k141_23_100, k141_23_99, k141_70_59, k141_32_124, k141_32_123, k141_32_106, k141_99_29, k141_32_125

Subsystem: Arginine and proline metabolism